Path2Models BMID000000142581: Taurine and hypotaurine metabolism
Organism: Listeria monocytogenes SLCC2372
6 reactions and 11 genes.
The model assigns no subsystems; reactions are grouped by the KEGG pathway of their KEGG reaction, so a group may be only a fragment of its pathway. Arrows are two-way because the pipeline did not curate directions.

1. L-Alanine:NAD+ oxidoreductase (deaminating) (MNXR621_i), EC 1.4.1.1
   H2O + L-alanine zwitterion + NAD(+) ⇌ H(+) + NADH(2-) + NH4(+) + pyruvate  (intracellular)
   Genes: LMOSLCC2372_1643

2. L-glutamate:NAD+ oxidoreductase (deaminating) (MNXR32818_i), EC 1.4.1.2, 1.4.1.3, 1.4.1.4
   H2O + NAD(+) + L-glutamate ⇌ H(+) + NADH(2-) + NH4(+) + 2-oxoglutarate  (intracellular)
   Genes: LMOSLCC2372_0569 or LMOSLCC2372_1799 or LMOSLCC2372_1800 or LMOSLCC2372_1963

3. acetyl-CoA:phosphate acetyltransferase (MNXR4502_i), EC 2.3.1.8
   CoA + acetyl phosphate(2-) ⇌ acetyl-CoA(4-) + phosphate  (intracellular)
   Genes: LMOSLCC2372_2170

4. 3-Sulfo-L-alanine carboxy-lyase (taurine-forming) (MNXR3211_i), EC 4.1.1.-, 4.1.1.15, 4.1.1.29
   H(+) + L-cysteate(1-) ⇌ CO(2) + taurine  (intracellular)
   Genes: LMOSLCC2372_0451 or LMOSLCC2372_2426 or LMOSLCC2372_2496

5. 3-Sulfino-L-alanine carboxy-lyase (MNXR215_i), EC 4.1.1.15, 4.1.1.29
   H(+) + 3-sulfino-L-alanine ⇌ CO(2) + hypotaurine zwitterion  (intracellular)
   Genes: LMOSLCC2372_0451 or LMOSLCC2372_2426 or LMOSLCC2372_2496

6. ATP:acetate phosphotransferase (MNXR390_i), EC 2.7.2.1, 2.7.2.15
   acetyl phosphate(2-) + ADP ⇌ acetate + ATP  (intracellular)
   Genes: LMOSLCC2372_1163 or LMOSLCC2372_1645

Genes: LMOSLCC2372_1643, LMOSLCC2372_2170, LMOSLCC2372_0451, LMOSLCC2372_2426, LMOSLCC2372_2496, LMOSLCC2372_1163, LMOSLCC2372_1645, LMOSLCC2372_0569, LMOSLCC2372_1799, LMOSLCC2372_1800, LMOSLCC2372_1963